Path2Models BMID000000141659: Benzoate degradation
Organism: Pseudoxanthomonas suwonensis (strain 11-1)
6 reactions and 8 genes.
The model assigns no subsystems; reactions are grouped by the KEGG pathway of their KEGG reaction, so a group may be only a fragment of its pathway. Arrows are two-way because the pipeline did not curate directions.

- H2O + crotonoyl-CoA(4-) <-> (S)-3-hydroxybutanoyl-CoA(4-) in the intracellular. (S)-3-Hydroxybutanoyl-CoA hydro-lyase (EC 4.2.1.-, 4.2.1.116, 4.2.1.17, 4.2.1.55), encoded by Psesu_1994 or Psesu_0959.
- H(+) + acetoacetyl-CoA(4-) + NADPH <-> (S)-3-hydroxybutanoyl-CoA(4-) + NADP(+) in the intracellular. (S)-3-Hydroxybutanoyl-CoA:NADP+ oxidoreductase (EC 1.1.1.157, 1.1.1.35), encoded by Psesu_1392 or Psesu_1994.
- CoA + acetoacetyl-CoA(4-) <-> 2 acetyl-CoA(4-) in the intracellular. Acetyl-CoA:acetyl-CoA C-acetyltransferase (EC 2.3.1.16, 2.3.1.9), encoded by Psesu_0097 or Psesu_1637.
- CoA + 3-oxoadipyl-CoA(5-) <-> acetyl-CoA(4-) + succinyl-CoA(5-) in the intracellular. Succinyl-CoA:acetyl-CoA C-acyltransferase (EC 2.3.1.-, 2.3.1.16, 2.3.1.174), encoded by Psesu_1391.
- H2O + 2-Hydroxy-2,4-pentadienoate <-> 4-hydroxy-2-oxopentanoate in the intracellular. R02601 (EC 4.2.1.-, 4.2.1.80), encoded by Psesu_0023.
- H(+) + NADH(2-) + benzene + dioxygen <-> cis-1,2-dihydrobenzene-1,2-diol + NAD(+) in the intracellular. benzene,NADH:oxygene 1,2-oxidoreductase (EC 1.14.12.3), encoded by Psesu_1094.